Cardiolipin Biosynthesis CL(18:2(9Z,12Z)/20:3(11Z,14Z,17Z)/16:1(9Z)/22:6(4Z,7Z,10Z,13Z,16Z,19Z)) (PW301886)

Organism: Mus musculus
Category: Metabolic
Propagated by homology from PW219849

Description
Cardiolipin (CL) is an important component of the inner mitochondrial membrane where it constitutes about 20% of the total lipid composition. It is essential for the optimal function of numerous enzymes that are involved in mitochondrial energy metabolism (Wikipedia). Cardiolipin biosynthesis occurs mainly in the mitochondria, but there also exists an alternative synthesis route for CDP-diacylglycerol that takes place in the endoplasmic reticulum. This second route may supplement this pathway. All membrane-localized enzymes are coloured dark green in the image. First, dihydroxyacetone phosphate (or glycerone phosphate) from glycolysis is used by the cytosolic enzyme glycerol-3-phosphate dehydrogenase [NAD(+)] to synthesize sn-glycerol 3-phosphate. Second, the mitochondrial outer membrane enzyme glycerol-3-phosphate acyltransferase esterifies an acyl-group to the sn-1 position of sn-glycerol 3-phosphate to form 1-acyl-sn-glycerol 3-phosphate (lysophosphatidic acid or LPA). Third, the enzyme 1-acyl-sn-glycerol-3-phosphate acyltransferase converts LPA into phosphatidic acid (PA or 1,2-diacyl-sn-glycerol 3-phosphate) by esterifying an acyl-group to the sn-2 position of the glycerol backbone. PA is then transferred to the inner mitochondrial membrane to continue cardiolipin synthesis. Fourth, magnesium-dependent phosphatidate cytidylyltransferase catalyzes the conversion of PA into CDP-diacylglycerol. Fifth, CDP-diacylglycerol--glycerol-3-phosphate 3-phosphatidyltransferase synthesizes phosphatidylglycerophosphate (PGP). Sixth, phosphatidylglycerophosphatase and protein-tyrosine phosphatase dephosphorylates PGP to form phosphatidylglycerol (PG). Last, cardiolipin synthase catalyzes the synthesis of cardiolipin by transferring a phosphatidyl group from a second CDP-diacylglycerol to PG. It requires a divalent metal cation cofactor.

Proteins
Glycerol-3-phosphate dehydrogenase [NAD(+)], cytoplasmic (Gpd1, P13707); Glycerol-3-phosphate dehydrogenase [NAD(+)], cytoplasmic (Gpd1, Q5DTS5); 1-Acyl-sn-glycerol-3-phosphate acyltransferase epsilon (Agpat5, Q9D1E8); 1-acyl-sn-glycerol-3-phosphate acyltransferase epsilon (Agpat5, Q8CGN6); Phosphatidate cytidylyltransferase 2 (Cds2, Q99L43); Phosphatidate cytidylyltransferase 2 (Cds2, Q6NSU1); CDP-diacylglycerol--glycerol-3-phosphate 3-phosphatidyltransferase, mitochondrial (Pgs1, Q8BHF7); CDP-diacylglycerol--glycerol-3-phosphate 3-phosphatidyltransferase, mitochondrial (Pgs1, Q8R4R7); Phosphatidylglycerophosphatase and protein-tyrosine phosphatase 1 (Ptpmt1, Q66GT5); Phosphatidylglycerophosphatase and protein-tyrosine phosphatase 1 (Ptpmt1, Q9D622); Glycerol-3-phosphate acyltransferase; Cardiolipin synthase

Genes in the diagram
Gpam, Crls1

Metabolites
CDP-DG(16:1(9Z)/22:6(4Z,7Z,10Z,13Z,16Z,19Z)); Coenzyme A; Cytidine monophosphate; Cytidine triphosphate; Dihydroxyacetone phosphate; Eicosatrienoyl-CoA; Glycerol 3-phosphate; Hydrogen Ion; Linoleoyl-CoA; LysoPA(18:2(9Z,12Z)/0:0); NAD; NADH; PG(16:0/16:0); Phosphate; Pyrophosphate; Water

Reactions among these elements
1. Dihydroxyacetone phosphate + NADH => Glycerol 3-phosphate + NAD; catalyst: Glycerol-3-phosphate dehydrogenase [NAD(+)], cytoplasmic (Gpd1)
2. Linoleoyl-CoA + Glycerol 3-phosphate => Coenzyme A + LysoPA(18:2(9Z,12Z)/0:0); catalyst: Glycerol-3-phosphate acyltransferase (Gpam), glycerol-3-phosphate acyltransferase